A KEGG organism pathway
Organism: Streptomyces cavourensis (Prokaryotes > Bacteria > Actinomycetota > Streptomyces)
The steps and any description are KEGG's general ones. This genome's genes are matched to them by orthology.

Reaction sequence 1
1. Pyruvate => (S)-2-Acetolactate. (S)-2-Acetolactate + CO2 <=> 2 Pyruvate (R00226, EC 2.2.1.6). Catalysed by acetolactate synthase I/II/III large subunit: CVT27_10350, CVT27_24870; acetolactate synthase I/III small subunit: CVT27_24875.
2. (S)-2-Acetolactate <=> 3-Hydroxy-3-methyl-2-oxobutanoic acid (R05071, EC 1.1.1.86). Catalysed by ketol-acid reductoisomerase: CVT27_24880.
3. 3-Hydroxy-3-methyl-2-oxobutanoic acid => (R)-2,3-Dihydroxy-3-methylbutanoate. (R)-2,3-Dihydroxy-3-methylbutanoate + NADP+ <=> 3-Hydroxy-3-methyl-2-oxobutanoic acid + NADPH + H+ (R04440, EC 1.1.1.86). Catalysed by ketol-acid reductoisomerase: CVT27_24880.
- Alternative to steps 2-3: (S)-2-Acetolactate => (R)-2,3-Dihydroxy-3-methylbutanoate. (R)-2,3-Dihydroxy-3-methylbutanoate + NADP+ <=> (S)-2-Acetolactate + NADPH + H+ (R04439, EC 1.1.1.86). Catalysed by ketol-acid reductoisomerase: CVT27_24880.
4. (R)-2,3-Dihydroxy-3-methylbutanoate => 3-Methyl-2-oxobutanoic acid. (R)-2,3-Dihydroxy-3-methylbutanoate <=> 3-Methyl-2-oxobutanoic acid + H2O (R04441, EC 4.2.1.9). Catalysed by dihydroxy-acid dehydratase: CVT27_13740.
5. 3-Methyl-2-oxobutanoic acid <=> L-Valine. L-Valine + 2-Oxoglutarate <=> 3-Methyl-2-oxobutanoic acid + L-Glutamate (R01214, EC 2.6.1.42). Catalysed by branched-chain amino acid aminotransferase: CVT27_04275, CVT27_24955.
6. New starting compound: 2-Oxobutanoate => (S)-2-Aceto-2-hydroxybutanoate. Pyruvate + 2-Oxobutanoate <=> (S)-2-Aceto-2-hydroxybutanoate + CO2 (R08648, EC 2.2.1.6). Catalysed by acetolactate synthase I/II/III large subunit: CVT27_10350, CVT27_24870; acetolactate synthase I/III small subunit: CVT27_24875.
7. (S)-2-Aceto-2-hydroxybutanoate <=> (R)-3-Hydroxy-3-methyl-2-oxopentanoate (R05069, EC 1.1.1.86). Catalysed by ketol-acid reductoisomerase: CVT27_24880.
8. (R)-3-Hydroxy-3-methyl-2-oxopentanoate => (R)-2,3-Dihydroxy-3-methylpentanoate. (R)-2,3-Dihydroxy-3-methylpentanoate + NADP+ <=> (R)-3-Hydroxy-3-methyl-2-oxopentanoate + NADPH + H+ (R05068, EC 1.1.1.86). Catalysed by ketol-acid reductoisomerase: CVT27_24880.
9. (R)-2,3-Dihydroxy-3-methylpentanoate => (S)-3-Methyl-2-oxopentanoic acid. (R)-2,3-Dihydroxy-3-methylpentanoate <=> (S)-3-Methyl-2-oxopentanoic acid + H2O (R05070, EC 4.2.1.9). Catalysed by dihydroxy-acid dehydratase: CVT27_13740.
10. (S)-3-Methyl-2-oxopentanoic acid <=> L-Isoleucine. L-Isoleucine + 2-Oxoglutarate <=> (S)-3-Methyl-2-oxopentanoic acid + L-Glutamate (R02199, EC 2.6.1.42). Catalysed by branched-chain amino acid aminotransferase: CVT27_04275, CVT27_24955.

Reaction sequence 2
1. L-Aspartate => 4-Phospho-L-aspartate. ATP + L-Aspartate <=> ADP + 4-Phospho-L-aspartate (R00480, EC 2.7.2.4). Catalysed by aspartate kinase: CVT27_14670.
2. 4-Phospho-L-aspartate => L-Aspartate 4-semialdehyde. L-Aspartate 4-semialdehyde + Orthophosphate + NADP+ <=> 4-Phospho-L-aspartate + NADPH + H+ (R02291, EC 1.2.1.11). Catalysed by aspartate-semialdehyde dehydrogenase: CVT27_09820, CVT27_14665.
3. L-Aspartate 4-semialdehyde => (2S,4S)-4-Hydroxy-2,3,4,5-tetrahydrodipicolinate. L-Aspartate 4-semialdehyde + Pyruvate <=> (2S,4S)-4-Hydroxy-2,3,4,5-tetrahydrodipicolinate + H2O (R10147, EC 4.3.3.7). Catalysed by 4-hydroxy-tetrahydrodipicolinate synthase: dapA (CVT27_06140), CVT27_25950.
4. (2S,4S)-4-Hydroxy-2,3,4,5-tetrahydrodipicolinate => 2,3,4,5-Tetrahydrodipicolinate. 2,3,4,5-Tetrahydrodipicolinate + NAD+ + H2O <=> (2S,4S)-4-Hydroxy-2,3,4,5-tetrahydrodipicolinate + NADH + H+ (R04198, EC 1.17.1.8). Catalysed by 4-hydroxy-tetrahydrodipicolinate reductase: CVT27_25925. Alternatively: 2,3,4,5-Tetrahydrodipicolinate + NADP+ + H2O <=> (2S,4S)-4-Hydroxy-2,3,4,5-tetrahydrodipicolinate + NADPH + H+ (R04199, EC 1.17.1.8). Catalysed by 4-hydroxy-tetrahydrodipicolinate reductase: CVT27_25925.
5. 2,3,4,5-Tetrahydrodipicolinate => N-Succinyl-2-L-amino-6-oxoheptanedioate. Succinyl-CoA + 2,3,4,5-Tetrahydrodipicolinate + H2O <=> CoA + N-Succinyl-2-L-amino-6-oxoheptanedioate (R04365, EC 2.3.1.117). Catalysed by 2,3,4,5-tetrahydropyridine-2,6-dicarboxylate N-succinyltransferase: dapD (CVT27_06145).
6. N-Succinyl-2-L-amino-6-oxoheptanedioate => N-Succinyl-LL-2,6-diaminoheptanedioate. N-Succinyl-LL-2,6-diaminoheptanedioate + 2-Oxoglutarate <=> N-Succinyl-2-L-amino-6-oxoheptanedioate + L-Glutamate (R04475, EC 2.6.1.17). Catalysed by acetylornithine/N-succinyldiaminopimelate aminotransferase: CVT27_04445; N-succinyldiaminopimelate aminotransferase: CVT27_14990.
7. N-Succinyl-LL-2,6-diaminoheptanedioate => LL-2,6-Diaminoheptanedioate. N-Succinyl-LL-2,6-diaminoheptanedioate + H2O <=> Succinate + LL-2,6-Diaminoheptanedioate (R02734, EC 3.5.1.18). Catalysed by succinyl-diaminopimelate desuccinylase: CVT27_22800.
8. LL-2,6-Diaminoheptanedioate <=> meso-2,6-Diaminoheptanedioate (R02735, EC 5.1.1.7). Catalysed by diaminopimelate epimerase: CVT27_26215, dapF (CVT27_28140).
9. meso-2,6-Diaminoheptanedioate => L-Lysine. meso-2,6-Diaminoheptanedioate <=> L-Lysine + CO2 (R00451, EC 4.1.1.20). Catalysed by diaminopimelate decarboxylase: lysA (CVT27_23865), lysA (CVT27_30320), CVT27_30870.

Reaction sequence 3 (genes listed for only part of it)
1. L-Aspartate => 4-Phospho-L-aspartate. Reaction R00480 (CVT27_14670), as in step 1 of reaction sequence 2.
2. 4-Phospho-L-aspartate => L-Aspartate 4-semialdehyde. Reaction R02291 (CVT27_09820, CVT27_14665), as in step 2 of reaction sequence 2.
3. L-Aspartate 4-semialdehyde => L-Homoserine. L-Homoserine + NAD+ <=> L-Aspartate 4-semialdehyde + NADH + H+ (R01773, EC 1.1.1.3). Catalysed by homoserine dehydrogenase: CVT27_23870. Alternatively: L-Homoserine + NADP+ <=> L-Aspartate 4-semialdehyde + NADPH + H+ (R01775, EC 1.1.1.3). Catalysed by homoserine dehydrogenase: CVT27_23870.
4. L-Homoserine => O-Succinyl-L-homoserine. Succinyl-CoA + L-Homoserine <=> CoA + O-Succinyl-L-homoserine (R01777, EC 2.3.1.46). Catalysed by homoserine O-acetyltransferase/O-succinyltransferase: CVT27_01560.
5. O-Succinyl-L-homoserine => L-Cystathionine. O-Succinyl-L-homoserine + L-Cysteine <=> L-Cystathionine + Succinate (R03260, EC 2.5.1.48). Catalysed by cystathionine gamma-synthase: CVT27_21900.
6. From the product of step 3: L-Homoserine => O-Phospho-L-homoserine. ATP + L-Homoserine <=> ADP + O-Phospho-L-homoserine (R01771, EC 2.7.1.39). Catalysed by homoserine kinase: CVT27_23885.
7. O-Phospho-L-homoserine => L-Cystathionine. Reaction R13363. No gene is listed for this step.
8. L-Cystathionine => L-Homocysteine. L-Cystathionine + H2O <=> L-Homocysteine + Ammonia + Pyruvate (R01286, EC 4.4.1.13). Catalysed by cysteine-S-conjugate beta-lyase: CVT27_14950.
9. L-Homocysteine => L-Methionine. 5-Methyltetrahydrofolate + L-Homocysteine <=> Tetrahydrofolate + L-Methionine (R00946, EC 2.1.1.13). Catalysed by 5-methyltetrahydrofolate--homocysteine methyltransferase: metH (CVT27_04880). Alternatively: 5-Methyltetrahydropteroyltri-L-glutamate + L-Homocysteine <=> Tetrahydropteroyltri-L-glutamate + L-Methionine (R04405, EC 2.1.1.14). Catalysed by 5-methyltetrahydropteroyltriglutamate--homocysteine methyltransferase: CVT27_28765.

Reaction sequence 4
1. 5-Phospho-alpha-D-ribose 1-diphosphate => 1-(5-Phospho-D-ribosyl)-ATP. 1-(5-Phospho-D-ribosyl)-ATP + Diphosphate <=> ATP + 5-Phospho-alpha-D-ribose 1-diphosphate (R01071, EC 2.4.2.17). Catalysed by ATP phosphoribosyltransferase: CVT27_03805.
2. 1-(5-Phospho-D-ribosyl)-ATP => Phosphoribosyl-AMP. 1-(5-Phospho-D-ribosyl)-ATP + H2O <=> Phosphoribosyl-AMP + Diphosphate (R04035, EC 3.6.1.31). Catalysed by phosphoribosyl-ATP pyrophosphohydrolase: CVT27_03810.
3. Phosphoribosyl-AMP => 5-(5-Phospho-D-ribosylaminoformimino)-1-(5-phosphoribosyl)-imidazole-4-carboxamide. Phosphoribosyl-AMP + H2O <=> 5-(5-Phospho-D-ribosylaminoformimino)-1-(5-phosphoribosyl)-imidazole-4-carboxamide (R04037, EC 3.5.4.19). Catalysed by phosphoribosyl-AMP cyclohydrolase: CVT27_06885.
4. 5-(5-Phospho-D-ribosylaminoformimino)-1-(5-phosphoribosyl)-imidazole-4-carboxamide <=> N-(5'-Phospho-D-1'-ribulosylformimino)-5-amino-1-(5''-phospho-D-ribosyl)-4-imidazolecarboxamide (R04640, EC 5.3.1.16). Catalysed by phosphoribosyl isomerase A: CVT27_06920.
5. N-(5'-Phospho-D-1'-ribulosylformimino)-5-amino-1-(5''-phospho-D-ribosyl)-4-imidazolecarboxamide => D-erythro-1-(Imidazol-4-yl)glycerol 3-phosphate. N-(5'-Phospho-D-1'-ribulosylformimino)-5-amino-1-(5''-phospho-D-ribosyl)-4-imidazolecarboxamide + L-Glutamine <=> D-erythro-1-(Imidazol-4-yl)glycerol 3-phosphate + 1-(5'-Phosphoribosyl)-5-amino-4-imidazolecarboxamide + L-Glutamate (R04558, EC 4.3.2.10). Catalysed by imidazole glycerol-phosphate synthase subunit HisF: CVT27_06910; imidazole glycerol-phosphate synthase subunit HisH: CVT27_06925.
6. D-erythro-1-(Imidazol-4-yl)glycerol 3-phosphate => 3-(Imidazol-4-yl)-2-oxopropyl phosphate. D-erythro-1-(Imidazol-4-yl)glycerol 3-phosphate <=> 3-(Imidazol-4-yl)-2-oxopropyl phosphate + H2O (R03457, EC 4.2.1.19). Catalysed by imidazoleglycerol-phosphate dehydratase: CVT27_06930.
7. 3-(Imidazol-4-yl)-2-oxopropyl phosphate => L-Histidinol phosphate. L-Histidinol phosphate + 2-Oxoglutarate <=> 3-(Imidazol-4-yl)-2-oxopropyl phosphate + L-Glutamate (R03243, EC 2.6.1.9). Catalysed by histidinol-phosphate aminotransferase: CVT27_06000, CVT27_06935, hisC (CVT27_16590).
8. L-Histidinol phosphate => L-Histidinol. L-Histidinol phosphate + H2O <=> L-Histidinol + Orthophosphate (R03013, EC 3.1.3.15). Catalysed by histidinol-phosphatase: hisN (CVT27_23185).
9. L-Histidinol => L-Histidinal. L-Histidinol + NAD+ <=> L-Histidinal + NADH + H+ (R03012, EC 1.1.1.23). Catalysed by histidinol dehydrogenase: hisD (CVT27_06940).
10. L-Histidinal => L-Histidine. L-Histidinal + H2O + NAD+ <=> L-Histidine + NADH + H+ (R01163, EC 1.1.1.23). Catalysed by histidinol dehydrogenase: hisD.

Reaction sequence 5
1. Glycerone phosphate <=> D-Glyceraldehyde 3-phosphate. D-Glyceraldehyde 3-phosphate <=> Glycerone phosphate (R01015, EC 5.3.1.1). Catalysed by triosephosphate isomerase (TIM): CVT27_06315.
2. D-Glyceraldehyde 3-phosphate <=> 3-Phospho-D-glyceroyl phosphate. D-Glyceraldehyde 3-phosphate + Orthophosphate + NAD+ <=> 3-Phospho-D-glyceroyl phosphate + NADH + H+ (R01061, EC 1.2.1.12). Catalysed by glyceraldehyde 3-phosphate dehydrogenase (phosphorylating): gap (CVT27_06325), CVT27_30130.
3. 3-Phospho-D-glyceroyl phosphate <=> 3-Phospho-D-glycerate. ATP + 3-Phospho-D-glycerate <=> ADP + 3-Phospho-D-glyceroyl phosphate (R01512, EC 2.7.2.3). Catalysed by phosphoglycerate kinase: pgk (CVT27_06320).
4. 3-Phospho-D-glycerate <=> 2-Phospho-D-glycerate. 2-Phospho-D-glycerate <=> 3-Phospho-D-glycerate (R01518, EC 5.4.2.11, 5.4.2.12). Catalysed by 2,3-bisphosphoglycerate-dependent phosphoglycerate mutase: CVT27_18360; 2,3-bisphosphoglycerate-independent phosphoglycerate mutase: CVT27_01215.
5. 2-Phospho-D-glycerate <=> Phosphoenolpyruvate. 2-Phospho-D-glycerate <=> Phosphoenolpyruvate + H2O (R00658, EC 4.2.1.11). Catalysed by enolase 1/2/3: CVT27_12025, CVT27_22550.
6. Phosphoenolpyruvate => Pyruvate. ATP + Pyruvate <=> ADP + Phosphoenolpyruvate (R00200, EC 2.7.1.40). Catalysed by pyruvate kinase: pyk (CVT27_06605), pyk (CVT27_24235).

Reaction sequence 6
1. L-Glutamate => N-Acetyl-L-glutamate. Acetyl-CoA + L-Glutamate <=> CoA + N-Acetyl-L-glutamate (R00259, EC 2.3.1.1). Catalysed by amino-acid N-acetyltransferase: CVT27_13860; glutamate N-acetyltransferase / amino-acid N-acetyltransferase: CVT27_04455; N-acetylglutamate synthase: CVT27_22775.
2. N-Acetyl-L-glutamate => N-Acetyl-L-glutamate 5-phosphate. ATP + N-Acetyl-L-glutamate <=> ADP + N-Acetyl-L-glutamate 5-phosphate (R02649, EC 2.7.2.8). Catalysed by acetylglutamate kinase: argB (CVT27_04450).
3. N-Acetyl-L-glutamate 5-phosphate => N-Acetyl-L-glutamate 5-semialdehyde. N-Acetyl-L-glutamate 5-semialdehyde + Orthophosphate + NADP+ <=> N-Acetyl-L-glutamate 5-phosphate + NADPH + H+ (R03443, EC 1.2.1.38). Catalysed by N-acetyl-gamma-glutamyl-phosphate reductase: CVT27_04460.
4. N-Acetyl-L-glutamate 5-semialdehyde => N-Acetylornithine. N-Acetylornithine + 2-Oxoglutarate <=> N-Acetyl-L-glutamate 5-semialdehyde + L-Glutamate (R02283, EC 2.6.1.11). Catalysed by acetylornithine/N-succinyldiaminopimelate aminotransferase: CVT27_04445.
5. N-Acetylornithine => L-Ornithine. N-Acetylornithine + L-Glutamate <=> L-Ornithine + N-Acetyl-L-glutamate (R02282, EC 2.3.1.35). Catalysed by glutamate N-acetyltransferase / amino-acid N-acetyltransferase: CVT27_04455.

Reaction sequence 7
1. D-Fructose 6-phosphate + D-Glyceraldehyde 3-phosphate <=> D-Erythrose 4-phosphate + D-Xylulose 5-phosphate (R01067, EC 2.2.1.1). Catalysed by transketolase: CVT27_06255, CVT27_09740, CVT27_30205, CVT27_30210.
2. D-Erythrose 4-phosphate + D-Fructose 6-phosphate <=> Sedoheptulose 7-phosphate + D-Glyceraldehyde 3-phosphate. Sedoheptulose 7-phosphate + D-Glyceraldehyde 3-phosphate <=> D-Erythrose 4-phosphate + D-Fructose 6-phosphate (R08575, EC 2.2.1.2). Catalysed by transaldolase: tal (CVT27_06260), CVT27_28400, CVT27_28420.
3. Sedoheptulose 7-phosphate + D-Glyceraldehyde 3-phosphate <=> D-Ribose 5-phosphate + D-Xylulose 5-phosphate (R01641, EC 2.2.1.1). Catalysed by transketolase: CVT27_06255, CVT27_09740, CVT27_30205, CVT27_30210.
4. D-Xylulose 5-phosphate <=> D-Ribulose 5-phosphate. D-Ribulose 5-phosphate <=> D-Xylulose 5-phosphate (R01529, EC 5.1.3.1). Catalysed by ribulose-phosphate 3-epimerase: rpe (CVT27_03900).
5. D-Ribulose 5-phosphate <=> D-Ribose 5-phosphate. D-Ribose 5-phosphate <=> D-Ribulose 5-phosphate (R01056, EC 5.3.1.6). Catalysed by ribose 5-phosphate isomerase B: CVT27_09705.

Reaction sequence 8
1. 3-Phospho-D-glycerate <=> 3-Phosphonooxypyruvate. 3-Phospho-D-glycerate + NAD+ <=> 3-Phosphonooxypyruvate + NADH + H+ (R01513, EC 1.1.1.95). Catalysed by D-3-phosphoglycerate dehydrogenase / 2-oxoglutarate reductase: CVT27_24885.
2. 3-Phosphonooxypyruvate <=> O-Phospho-L-serine. O-Phospho-L-serine + 2-Oxoglutarate <=> 3-Phosphonooxypyruvate + L-Glutamate (R04173, EC 2.6.1.52). Catalysed by phosphoserine aminotransferase: CVT27_19385.
3. O-Phospho-L-serine => L-Serine. O-Phospho-L-serine + H2O <=> L-Serine + Orthophosphate (R00582, EC 3.1.3.3). Catalysed by phosphoserine phosphatase: serB (CVT27_05750).

Reaction sequence 9
1. Oxaloacetate + Acetyl-CoA => Citrate. Citrate + CoA <=> Acetyl-CoA + H2O + Oxaloacetate (R00351, EC 2.3.3.1, 2.3.3.5). Catalysed by citrate synthase: CVT27_10105, CVT27_14200, CVT27_19600, CVT27_26445, CVT27_26450, CVT27_30535.
2. Citrate => Isocitrate. Citrate <=> cis-Aconitate + H2O (R01325, EC 4.2.1.3). Catalysed by aconitate hydratase: acnA (CVT27_14205), acnA (CVT27_27265). Then: Isocitrate <=> cis-Aconitate + H2O (R01900, EC 4.2.1.3). Catalysed by aconitate hydratase: acnA. Alternatively: Citrate <=> Isocitrate (R01324, EC 4.2.1.3). Catalysed by aconitate hydratase: acnA.
3. Isocitrate => 2-Oxoglutarate. Isocitrate + NADP+ <=> Oxalosuccinate + NADPH + H+ (R01899, EC 1.1.1.42). Catalysed by isocitrate dehydrogenase: CVT27_28700. Then: Oxalosuccinate <=> 2-Oxoglutarate + CO2 (R00268, EC 1.1.1.42). Catalysed by isocitrate dehydrogenase: CVT27_28700. Alternatively: Isocitrate + NADP+ <=> 2-Oxoglutarate + CO2 + NADPH + H+ (R00267, EC 1.1.1.42). Catalysed by isocitrate dehydrogenase: CVT27_28700.

Reaction sequence 10
1. L-Glutamate => L-Glutamyl 5-phosphate. ATP + L-Glutamate <=> ADP + L-Glutamyl 5-phosphate (R00239, EC 2.7.2.11). Catalysed by glutamate 5-kinase: CVT27_09490.
2. L-Glutamyl 5-phosphate => L-Glutamate 5-semialdehyde. L-Glutamate 5-semialdehyde + Orthophosphate + NADP+ <=> L-Glutamyl 5-phosphate + NADPH + H+ (R03313, EC 1.2.1.41). Catalysed by glutamate-5-semialdehyde dehydrogenase: CVT27_09480.
3. L-Glutamate 5-semialdehyde => (S)-1-Pyrroline-5-carboxylate. L-Glutamate 5-semialdehyde <=> (S)-1-Pyrroline-5-carboxylate + H2O (R03314). Non-enzymatic.
4. (S)-1-Pyrroline-5-carboxylate => L-Proline. L-Proline + NADP+ <=> (S)-1-Pyrroline-5-carboxylate + NADPH + H+ (R01251, EC 1.5.1.2). Catalysed by pyrroline-5-carboxylate reductase: proC (CVT27_13710).

Reaction sequence 11
1. Carbamoyl phosphate + L-Ornithine => L-Citrulline. Carbamoyl phosphate + L-Ornithine <=> Orthophosphate + L-Citrulline (R01398, EC 2.1.3.3). Catalysed by ornithine carbamoyltransferase: argF (CVT27_27035), CVT27_31185.
2. L-Citrulline + L-Aspartate => N-(L-Arginino)succinate. ATP + L-Citrulline + L-Aspartate <=> AMP + Diphosphate + N-(L-Arginino)succinate (R01954, EC 6.3.4.5). Catalysed by argininosuccinate synthase: CVT27_04430.
3. N-(L-Arginino)succinate => L-Arginine + Fumarate. N-(L-Arginino)succinate <=> Fumarate + L-Arginine (R01086, EC 4.3.2.1). Catalysed by argininosuccinate lyase: argH (CVT27_04425).

Reaction sequence 12
1. L-Serine + L-Homocysteine => L-Cystathionine. L-Serine + L-Homocysteine <=> L-Cystathionine + H2O (R01290, EC 4.2.1.22). Catalysed by cystathionine beta-synthase: CVT27_11950.
2. L-Cystathionine => L-Cysteine. L-Cystathionine + H2O <=> L-Cysteine + Ammonia + 2-Oxobutanoate (R01001, EC 4.4.1.1). Catalysed by cystathionine gamma-lyase: CVT27_16530.

Reaction sequence 13 (genes listed for only part of it)
1. Phosphoenolpyruvate + D-Erythrose 4-phosphate => 2-Dehydro-3-deoxy-D-arabino-heptonate 7-phosphate. Phosphoenolpyruvate + D-Erythrose 4-phosphate + H2O <=> 2-Dehydro-3-deoxy-D-arabino-heptonate 7-phosphate + Orthophosphate (R01826, EC 2.5.1.54). Catalysed by 3-deoxy-7-phosphoheptulonate synthase: CVT27_07275, CVT27_08275, CVT27_15350.
2. 2-Dehydro-3-deoxy-D-arabino-heptonate 7-phosphate => 3-Dehydroquinate. 2-Dehydro-3-deoxy-D-arabino-heptonate 7-phosphate <=> 3-Dehydroquinate + Orthophosphate (R03083, EC 4.2.3.4). Catalysed by shikimate kinase / 3-dehydroquinate synthase: CVT27_04025.
3. 3-Dehydroquinate => 3-Dehydroshikimate. 3-Dehydroquinate <=> 3-Dehydroshikimate + H2O (R03084, EC 4.2.1.10). Catalysed by 3-dehydroquinate dehydratase II: aroQ (CVT27_04020).
4. 3-Dehydroshikimate => Shikimate. Reaction R02413. No gene is listed for this step.
5. Shikimate => Shikimate 3-phosphate. ATP + Shikimate <=> ADP + Shikimate 3-phosphate (R02412, EC 2.7.1.71). Catalysed by shikimate kinase / 3-dehydroquinate synthase: CVT27_04025.
6. Shikimate 3-phosphate => 5-O-(1-Carboxyvinyl)-3-phosphoshikimate. Phosphoenolpyruvate + Shikimate 3-phosphate <=> Orthophosphate + 5-O-(1-Carboxyvinyl)-3-phosphoshikimate (R03460, EC 2.5.1.19). Catalysed by 3-phosphoshikimate 1-carboxyvinyltransferase: aroA (CVT27_01220), aroA (CVT27_23205).
7. 5-O-(1-Carboxyvinyl)-3-phosphoshikimate => Chorismate. 5-O-(1-Carboxyvinyl)-3-phosphoshikimate <=> Chorismate + Orthophosphate (R01714, EC 4.2.3.5). Catalysed by chorismate synthase: aroC (CVT27_04030).

Reaction sequence 14
1. Chorismate => Anthranilate. Chorismate + Ammonia <=> Anthranilate + Pyruvate + H2O (R00985, EC 4.1.3.27). Catalysed by anthranilate synthase component I: CVT27_06880. Alternatively: Chorismate + L-Glutamine <=> Anthranilate + Pyruvate + L-Glutamate (R00986, EC 4.1.3.27). Catalysed by anthranilate synthase component I: CVT27_06880.
2. Anthranilate => N-(5-Phospho-D-ribosyl)anthranilate. N-(5-Phospho-D-ribosyl)anthranilate + Diphosphate <=> Anthranilate + 5-Phospho-alpha-D-ribose 1-diphosphate (R01073, EC 2.4.2.18). Catalysed by anthranilate phosphoribosyltransferase: trpD (CVT27_07405).
3. N-(5-Phospho-D-ribosyl)anthranilate <=> 1-(2-Carboxyphenylamino)-1-deoxy-D-ribulose 5-phosphate (R03509, EC 5.3.1.24). Catalysed by phosphoribosyl isomerase A: CVT27_06920.
4. 1-(2-Carboxyphenylamino)-1-deoxy-D-ribulose 5-phosphate => Indoleglycerol phosphate. 1-(2-Carboxyphenylamino)-1-deoxy-D-ribulose 5-phosphate <=> Indoleglycerol phosphate + CO2 + H2O (R03508, EC 4.1.1.48). Catalysed by indole-3-glycerol phosphate synthase: CVT27_06860.
5. Indoleglycerol phosphate => L-Tryptophan. L-Serine + Indoleglycerol phosphate <=> L-Tryptophan + D-Glyceraldehyde 3-phosphate + H2O (R02722, EC 4.2.1.20). Catalysed by tryptophan synthase alpha chain: CVT27_06845; tryptophan synthase beta chain: trpB (CVT27_06850).

Reaction sequence 15
1. Chorismate <=> Prephenate (R01715, EC 5.4.99.5). Catalysed by chorismate mutase: CVT27_06665; chorismate mutase: CVT27_21180; chorismate mutase: aroH (CVT27_05450).
2. Prephenate => Phenylpyruvate. Prephenate <=> Phenylpyruvate + H2O + CO2 (R01373, EC 4.2.1.51). Catalysed by prephenate dehydratase: CVT27_16680.
3. Phenylpyruvate => L-Phenylalanine. L-Phenylalanine + 2-Oxoglutarate <=> Phenylpyruvate + L-Glutamate (R00694, EC 2.6.1.1, 2.6.1.9). Catalysed by aspartate aminotransferase: CVT27_01150, CVT27_20535; histidinol-phosphate aminotransferase: CVT27_06000, CVT27_06935, hisC.

Reaction sequence 16
1. Chorismate => Prephenate. Reaction R01715 (CVT27_06665, CVT27_21180, aroH), as in step 1 of reaction sequence 15.
2. Prephenate => 3-(4-Hydroxyphenyl)pyruvate. Prephenate + NAD+ <=> 3-(4-Hydroxyphenyl)pyruvate + CO2 + NADH + H+ (R01728, EC 1.3.1.12). Catalysed by prephenate dehydrogenase: CVT27_05445.
3. 3-(4-Hydroxyphenyl)pyruvate => L-Tyrosine. L-Tyrosine + 2-Oxoglutarate <=> 3-(4-Hydroxyphenyl)pyruvate + L-Glutamate (R00734, EC 2.6.1.1, 2.6.1.9). Catalysed by aspartate aminotransferase: CVT27_01150, CVT27_20535; histidinol-phosphate aminotransferase: CVT27_06000, CVT27_06935, hisC.

Reaction sequence 17 (genes listed for only part of it)
1. L-2-Aminoadipate => LysW-gamma-L-alpha-aminoadipate. L-2-Aminoadipate + alpha-Aminoadipate carrier protein LysW + ATP <=> LysW-gamma-L-alpha-aminoadipate + ADP + Orthophosphate (R09775, EC 6.3.2.43). Catalysed by [lysine-biosynthesis-protein LysW]---L-2-aminoadipate ligase: CVT27_15440.
2. LysW-gamma-L-alpha-aminoadipate => LysW-gamma-L-alpha-aminoadipyl 6-phosphate. LysW-gamma-L-alpha-aminoadipate + ATP <=> LysW-gamma-L-alpha-aminoadipyl 6-phosphate + ADP (R09776, EC 2.7.2.17). Catalysed by [amino group carrier protein]-L-2-aminoadipate/L-glutamate 6-kinase: CVT27_15450.
3. LysW-gamma-L-alpha-aminoadipyl 6-phosphate => LysW-gamma-L-alpha-aminoadipate 6-semialdehyde. LysW-gamma-L-alpha-aminoadipyl 6-phosphate + NADPH + H+ <=> LysW-gamma-L-alpha-aminoadipate 6-semialdehyde + NADP+ + Orthophosphate (R09777, EC 1.2.1.103). Catalysed by [amino group carrier protein]-6-phospho-L-2-aminoadipate/5-phospho-L-glutamate reductase: argC (CVT27_15445).
4. LysW-gamma-L-alpha-aminoadipate 6-semialdehyde => LysW-gamma-L-lysine. Reaction R09778. No gene is listed for this step.
5. LysW-gamma-L-lysine => L-Lysine. Reaction R09779. No gene is listed for this step.

Reaction sequence 18 (genes listed for only part of it)
1. Pyruvate => (R)-2-Methylmalate. Reaction R07399. No gene is listed for this step.
2. (R)-2-Methylmalate => 2-Methylmaleate. (R)-2-Methylmalate <=> 2-Methylmaleate + H2O (R03896, EC 4.2.1.35). Catalysed by 3-isopropylmalate/(R)-2-methylmalate dehydratase large subunit: leuC (CVT27_25250); 3-isopropylmalate/(R)-2-methylmalate dehydratase small subunit: leuD (CVT27_25255).
3. 2-Methylmaleate => D-erythro-3-Methylmalate. 2-Methylmaleate + H2O <=> D-erythro-3-Methylmalate (R03898, EC 4.2.1.35). Catalysed by 3-isopropylmalate/(R)-2-methylmalate dehydratase large subunit: leuC; 3-isopropylmalate/(R)-2-methylmalate dehydratase small subunit: leuD.
4. D-erythro-3-Methylmalate => 2-Oxobutanoate. 2-Oxobutanoate + CO2 + NADH + H+ <=> D-erythro-3-Methylmalate + NAD+ (R00994, EC 1.1.1.85). Catalysed by 3-isopropylmalate dehydrogenase: CVT27_24950.

Reaction sequence 19 (genes listed for only part of it)
1. D-Ribulose 5-phosphate + Formaldehyde <=> D-arabino-Hex-3-ulose 6-phosphate. Reaction R05338. No gene is listed for this step.
2. D-arabino-Hex-3-ulose 6-phosphate <=> D-Fructose 6-phosphate. Reaction R05339. No gene is listed for this step.
3. D-Fructose 6-phosphate <=> D-Fructose 1,6-bisphosphate. ATP + D-Fructose 6-phosphate <=> ADP + D-Fructose 1,6-bisphosphate (R00756, EC 2.7.1.11). Catalysed by ATP-dependent phosphofructokinase / diphosphate-dependent phosphofructokinase: CVT27_02940, CVT27_24250.
4. D-Fructose 1,6-bisphosphate <=> D-Glyceraldehyde 3-phosphate. D-Fructose 1,6-bisphosphate <=> Glycerone phosphate + D-Glyceraldehyde 3-phosphate (R01068, EC 4.1.2.13). Catalysed by fructose-bisphosphate aldolase, class II: CVT27_14955, CVT27_32660.

Further reactions
- L-Threonine => 2-Oxobutanoate. L-Threonine <=> 2-Oxobutanoate + Ammonia (R00996, EC 4.3.1.19). Catalysed by threonine dehydratase: CVT27_21950.
- L-Methionine => S-Adenosyl-L-methionine. Orthophosphate + Diphosphate + S-Adenosyl-L-methionine <=> ATP + L-Methionine + H2O (R00177, EC 2.5.1.6). Catalysed by S-adenosylmethionine synthetase: CVT27_03925.
- L-Arginine => L-Ornithine + Urea. L-Arginine + H2O <=> L-Ornithine + Urea (R00551, EC 3.5.3.1). Catalysed by arginase: CVT27_29140.
- O-Phospho-L-homoserine => L-Threonine. O-Phospho-L-homoserine + H2O <=> L-Threonine + Orthophosphate (R01466, EC 4.2.3.1). Catalysed by threonine synthase: CVT27_17235, CVT27_18735, CVT27_23875.
- LysW-L-glutamate => LysW-L-glutamyl 5-phosphate. LysW-L-glutamate + ATP <=> LysW-L-glutamyl 5-phosphate + ADP (R10930, EC 2.7.2.19). Catalysed by [amino group carrier protein]-L-2-aminoadipate/L-glutamate 6-kinase: CVT27_15450.
- LysW-L-glutamyl 5-phosphate => LysW-L-glutamate 5-semialdehyde. LysW-L-glutamyl 5-phosphate + NADPH + H+ <=> LysW-L-glutamate 5-semialdehyde + NADP+ + Orthophosphate (R10931, EC 1.2.1.106). Catalysed by [amino group carrier protein]-6-phospho-L-2-aminoadipate/5-phospho-L-glutamate reductase: argC.
- L-Arogenate => L-Phenylalanine. L-Arogenate <=> L-Phenylalanine + H2O + CO2 (R00691, EC 4.2.1.51). Catalysed by prephenate dehydratase: CVT27_16680.
- O-Acetyl-L-serine + Hydrogen sulfide => L-Cysteine. O-Acetyl-L-serine + Hydrogen sulfide <=> L-Cysteine + Acetate (R00897, EC 2.5.1.47). Catalysed by cysteine synthase: CVT27_02005.
- D-Ribose 5-phosphate => 5-Phospho-alpha-D-ribose 1-diphosphate. ATP + D-Ribose 5-phosphate <=> AMP + 5-Phospho-alpha-D-ribose 1-diphosphate (R01049, EC 2.7.6.1). Catalysed by ribose-phosphate pyrophosphokinase: CVT27_12310.
- L-Aspartate 4-semialdehyde => L-2,4-Diaminobutanoate. L-Glutamate + L-Aspartate 4-semialdehyde <=> 2-Oxoglutarate + L-2,4-Diaminobutanoate (R06977, EC 2.6.1.76). Catalysed by diaminobutyrate-2-oxoglutarate transaminase: ectB (CVT27_06025), CVT27_26245, CVT27_31180.
- 3-Methyl-2-oxobutanoic acid => alpha-Isopropylmalate. alpha-Isopropylmalate + CoA <=> Acetyl-CoA + 3-Methyl-2-oxobutanoic acid + H2O (R01213, EC 2.3.3.13). Catalysed by 2-isopropylmalate synthase: leuA (CVT27_09250), CVT27_24980.
- alpha-Isopropylmalate => (2R,3S)-3-Isopropylmalate. (2R,3S)-3-Isopropylmalate <=> alpha-Isopropylmalate (R10170, EC 4.2.1.33). Catalysed by 3-isopropylmalate/(R)-2-methylmalate dehydratase large subunit: leuC; 3-isopropylmalate/(R)-2-methylmalate dehydratase small subunit: leuD.
- (2R,3S)-3-Isopropylmalate => 4-Methyl-2-oxopentanoate. (2R,3S)-3-Isopropylmalate + NAD+ <=> 4-Methyl-2-oxopentanoate + CO2 + NADH + H+ (R10052, EC 1.1.1.85). Catalysed by 3-isopropylmalate dehydrogenase: CVT27_24950.
- L-Aspartate <=> Oxaloacetate. L-Aspartate + 2-Oxoglutarate <=> Oxaloacetate + L-Glutamate (R00355, EC 2.6.1.1). Catalysed by aspartate aminotransferase: CVT27_01150, CVT27_20535.
- L-Aspartate => L-Alanine. L-Aspartate <=> L-Alanine + CO2 (R00397, EC 4.1.1.12). Catalysed by aspartate 4-decarboxylase: CVT27_10565.
- L-Aspartate => L-Asparagine. ATP + L-Aspartate + L-Glutamine + H2O <=> AMP + Diphosphate + L-Asparagine + L-Glutamate (R00578, EC 6.3.5.4). Catalysed by asparagine synthase (glutamine-hydrolysing): asnB (CVT27_00040), asnB (CVT27_15360), CVT27_18760.
- L-Glutamate => L-Glutamine. ATP + L-Glutamate + Ammonia <=> ADP + Orthophosphate + L-Glutamine (R00253, EC 6.3.1.2). Catalysed by glutamine synthetase: CVT27_02365, glnA (CVT27_07645), CVT27_07710, glnA (CVT27_07920).
- L-Glutamine => L-Glutamate. 2 L-Glutamate + NADP+ <=> L-Glutamine + 2-Oxoglutarate + NADPH + H+ (R00114, EC 1.4.1.13). Catalysed by glutamate synthase (NADPH) large chain: CVT27_06790; glutamate synthase (NADPH) small chain: gltD (CVT27_06785).
- L-Threonine <=> Glycine. L-Threonine <=> Glycine + Acetaldehyde (R00751, EC 4.1.2.48). Catalysed by threonine aldolase: CVT27_02150.
- Glycine <=> L-Serine. 5,10-Methylenetetrahydrofolate + Glycine + H2O <=> Tetrahydrofolate + L-Serine (R00945, EC 2.1.2.1). Catalysed by glycine hydroxymethyltransferase: CVT27_23925, CVT27_24675, glyA (CVT27_28125).
- L-Serine => Pyruvate. L-Serine <=> Pyruvate + Ammonia (R00220, EC 4.3.1.17, 4.3.1.19). Catalysed by L-serine dehydratase: CVT27_24670; threonine dehydratase: CVT27_21950.
- 2-Oxoglutarate <=> L-Glutamate. L-Alanine + 2-Oxoglutarate <=> Pyruvate + L-Glutamate (R00258, EC 2.6.1.2). Catalysed by alanine-synthesizing transaminase: CVT27_06460, CVT27_22045.
- (S)-1-Pyrroline-5-carboxylate => L-Proline. L-Proline + NAD+ <=> (S)-1-Pyrroline-5-carboxylate + NADH + H+ (R01248, EC 1.5.1.2). Catalysed by pyrroline-5-carboxylate reductase: proC.
- O-Phospho-L-serine => L-Cysteine. O-Phospho-L-serine + Hydrogen sulfide <=> L-Cysteine + Orthophosphate (R07274, EC 2.5.1.47). Catalysed by cysteine synthase: CVT27_02005.
- L-Histidinol => L-Histidine. L-Histidinol + 2 NAD+ + H2O <=> L-Histidine + 2 NADH + 2 H+ (R01158, EC 1.1.1.23). Catalysed by histidinol dehydrogenase: hisD.
- L-Leucine <=> 4-Methyl-2-oxopentanoate. L-Leucine + 2-Oxoglutarate <=> 4-Methyl-2-oxopentanoate + L-Glutamate (R01090, EC 2.6.1.42). Catalysed by branched-chain amino acid aminotransferase: CVT27_04275, CVT27_24955.

The pathway described above: Biosynthesis of amino acids - Streptomyces cavourensis
KEGG pathway scav01230
Class: Pathway map

This map presents a modular architecture of the biosynthesis pathways of twenty amino acids, which may be viewed as consisting of the core part and its extensions. The core part is the KEGG module for conversion of three-carbon compounds from glyceraldehyde-3P to pyruvate, together with the pathways around serine and glycine. This KEGG module is the most conserved one in the KEGG MODULE database and is found in almost all the completely sequenced genomes. The extensions are the pathways containing the reaction modules RM001, RM033, RM032, and RM002 for biosynthesis of branched-chain amino acids (left) and basic amino acids (bottom), and the pathways for biosynthesis of histidine and aromatic amino acids (top right). It is interesting to note that the so-called essential amino acids that cannot be synthesized in human and other organisms generally appear in these extensions. Furthermore, the bottom extension of basic amino acids appears to be most divergent containing multiple pathways for lysine biosynthesis and multiple gene sets for arginine biosynthesis.

Modules complete in this genome
- Valine/isoleucine biosynthesis, pyruvate => valine / 2-oxobutanoate => isoleucine (M00019)
- Serine biosynthesis, glycerate-3P => serine (M00020)
- Histidine biosynthesis, PRPP => histidine (M00026)
- Ornithine biosynthesis, glutamate => ornithine (M00028)
- Ectoine biosynthesis, aspartate => ectoine (M00033)
- Cysteine biosynthesis, homocysteine + serine => cysteine (M00338)
- Citrate cycle, first carbon oxidation, oxaloacetate => 2-oxoglutarate (M00010)
- Glycolysis, core module involving three-carbon compounds (M00002)
- PRPP biosynthesis, ribose-5P => PRPP (M00005)
- Pentose phosphate pathway, non-oxidative phase, fructose-6P => ribose-5P (M00007)
- Proline biosynthesis, glutamate => proline (M00015)
- Lysine biosynthesis, succinyl-DAP pathway, aspartate => lysine (M00016)
- Methionine biosynthesis, aspartate => homoserine => methionine (M00017)
- Threonine biosynthesis, aspartate => homoserine => threonine (M00018)
- Isoleucine biosynthesis, threonine => 2-oxobutanoate => isoleucine (M00570)
- Leucine biosynthesis, 2-oxoisovalerate => 2-oxoisocaproate (M00432)
- Arginine biosynthesis, ornithine => arginine (M00844)
